One subsystem of The Consensus Genome-Scale Metabolic Model of Yeast (hongzhonglu/digital_cell_course), a genome-scale metabolic model of Saccharomyces cerevisiae S288C: 16 reactions and 14 genes.

1. 3-methyl-2-oxobutanoate decarboxylase, EC 4.1.1.-, 4.1.1.1, 4.1.1.43, 4.1.1.74
   3-methyl-2-oxobutanoate + H+ → CO2 + isobutyraldehyde  (cytoplasm)
   Genes: PDC6 or PDC1 or PDC5
   Evidence: PMID 12902239
   MetaNetX MNXR94922

2. aldehyde dehydrogenase (isobutyl alcohol, NAD), EC 1.1.1.-, 1.1.1.1, 1.1.1.284
   H+ + isobutyraldehyde + NADH → isobutanol + NAD  (cytoplasm)
   Genes: ADH5 or SFA1 or ADH1
   Evidence: PMID 12702265
   MetaNetX MNXR95718

3. alcohol acetyltransferase (isobutyl alcohol), EC 2.3.1.84
   acetyl-CoA + isobutanol → CoA + isobutyl acetate  (cytoplasm)
   Genes: ATF2 or ATF1
   Evidence: PMID 12957907
   MetaNetX MNXR102166

4. aldehyde dehydrogenase (isobutyl alcohol, NADP), EC 1.1.1.2
   H+ + isobutyraldehyde + NADPH → isobutanol + NADP(+)  (cytoplasm)
   Genes: ADH7 or ADH6
   Evidence: PMID 11742541, 12423374
   MetaNetX MNXR95719

5. 3-methyl-2-oxopentanoate decarboxylase, EC 4.1.1.-, 4.1.1.1, 4.1.1.43, 4.1.1.74
   (S)-3-methyl-2-oxopentanoate + H+ → 2-methylbutanal + CO2  (cytoplasm)
   Genes: THI3 or PDC6 or PDC1 or PDC5
   Evidence: PMID 12902239
   KEGG R03894; MetaNetX MNXR94925

6. aldehyde dehydrogenase (2-methylbutanol, NAD), EC 1.1.1.-, 1.1.1.1, 1.1.1.284
   2-methylbutanal + H+ + NADH → 2-methylbutanol + NAD  (cytoplasm)
   Genes: ADH5 or SFA1 or ADH1
   Evidence: PMID 12702265
   MetaNetX MNXR95716

7. alcohol acetyltransferase (2-methylbutanol), EC 2.3.1.84
   2-methylbutanol + acetyl-CoA → 2-methylbutyl acetate + CoA  (cytoplasm)
   Genes: ATF2 or ATF1
   Evidence: PMID 12957907
   MetaNetX MNXR102165

8. aldehyde dehydrogenase (2-methylbutanol, NADP), EC 1.1.1.-, 1.1.1.2
   2-methylbutanal + H+ + NADPH → 2-methylbutanol + NADP(+)  (cytoplasm)
   Genes: ADH7 or YPR1 or ADH6
   Evidence: PMID 12210903, 12423374
   MetaNetX MNXR95717

9. alcohol acetyltransferase (ethanol), EC 2.3.1.84
   acetyl-CoA + ethanol → CoA + ethyl acetate  (cytoplasm)
   Genes: ATF2 or ATF1
   Evidence: PMID 12957907
   MetaNetX MNXR117501

10. alcohol acetyltransferase (phenylethanol alcohol), EC 2.3.1.84
   2-phenylethanol + acetyl-CoA → CoA + phenethyl acetate  (cytoplasm)
   Genes: ATF2 or ATF1
   Evidence: PMID 12957907
   MetaNetX MNXR102167

11. aldehyde dehydrogenase (2-methylbutanol, NAD), EC 1.1.1.1
   2-methylbutanal + H+ + NADH → 2-methylbutanol + NAD  (mitochondrion)
   Genes: ADH4 or ADH3
   Evidence: PMID 12499363
   MetaNetX MNXR95716

12. aldehyde dehydrogenase (isoamyl alcohol, NAD), EC 1.1.1.-, 1.1.1.1, 1.1.1.284
   3-methylbutanal + H+ + NADH → isoamylol + NAD  (cytoplasm)
   Genes: ADH5 or SFA1 or ADH1
   Evidence: PMID 12702265
   KEGG R05685; MetaNetX MNXR138038
   Note: MetaNetX ID curated (PR #220)

13. alcohol acetyltransferase (isoamyl alcohol), EC 2.3.1.84
   acetyl-CoA + isoamylol → CoA + isoamyl acetate  (cytoplasm)
   Genes: ATF2 or ATF1
   Evidence: PMID 12957907
   MetaNetX MNXR102164

14. aldehyde dehydrogenase (isoamyl alcohol, NAD), EC 1.1.1.1
   3-methylbutanal + H+ + NADH → isoamylol + NAD  (mitochondrion)
   Genes: ADH4 or ADH3
   Evidence: PMID 12499363
   KEGG R05685; MetaNetX MNXR138038
   Note: MetaNetX ID curated (PR #220)

15. aldehyde dehydrogenase (isoamyl alcohol, NADP), EC 1.1.1.2
   3-methylbutanal + H+ + NADPH → isoamylol + NADP(+)  (cytoplasm)
   Genes: ADH7 or ADH6
   Evidence: PMID 11742541, 12423374
   KEGG R05686; MetaNetX MNXR138039
   Note: MetaNetX ID curated (PR #220)

16. aldehyde dehydrogenase (isobutyl alcohol, NAD), EC 1.1.1.1
   H+ + isobutyraldehyde + NADH → isobutanol + NAD  (mitochondrion)
   Genes: ADH4 or ADH3
   Evidence: PMID 12499363
   MetaNetX MNXR95718

Subsystem: Complex alcohol metabolism